One subsystem of tarmodel (hongzhonglu/AlphaGEM), a genome-scale metabolic model of an organism or community that the file does not name: 16 reactions and 10 genes.

1. deoxyribokinase, EC 2.7.1.15
   2-deoxy-D-ribose + ATP => 2-deoxy-D-ribose 5-phosphate + ADP + H+  (cytosol)
   Genes: A0A1D8PFI3

2. phosphoglucomutase, EC 5.4.2.2
   D-glucose 6-phosphate <=> D-glucose 1-phosphate  (cytosol)
   Genes: A0A1D8PSA9
   Evidence: PMID 18042468, 8119301

3. phosphopentomutase, EC 5.4.2.2, 5.4.2.7
   alpha-D-ribose 1-phosphate(2-) <=> ribose-5-phosphate  (cytosol)
   Genes: A0A1D8PSA9 or Q5ADV2

4. phosphoribosylpyrophosphate synthetase, EC 2.7.6.1
   ATP + ribose-5-phosphate => AMP + H+ + PRPP  (cytosol)
   Genes: unknown gene
   Evidence: PMID 10212224

5. ribose-5-phosphate isomerase, EC 5.3.1.6
   D-ribulose 5-phosphate <=> ribose-5-phosphate  (cytosol)
   Genes: Q5AJ92
   Evidence: PMID 9763699

6. transketolase 1, EC 2.2.1.1
   D-xylulose 5-phosphate + ribose-5-phosphate <=> glyceraldehyde 3-phosphate + sedoheptulose 7-phosphate  (cytosol)
   Genes: unknown gene
   Evidence: PMID 8268320

7. transaldolase, EC 2.2.1.2
   glyceraldehyde 3-phosphate + sedoheptulose 7-phosphate <=> D-erythrose 4-phosphate + D-fructose 6-phosphate  (cytosol)
   Genes: unknown gene
   Evidence: PMID 8300619

8. transketolase 2, EC 2.2.1.1
   D-erythrose 4-phosphate + D-xylulose 5-phosphate <=> D-fructose 6-phosphate + glyceraldehyde 3-phosphate  (cytosol)
   Genes: unknown gene

9. ribokinase, EC 2.7.1.15
   ATP + D-ribose => ADP + H+ + ribose-5-phosphate  (cytosol)
   Genes: A0A1D8PFI3
   Evidence: PMID 1964349
   Note: KEGG ID curated (PR #220)

10. D-Gluconate:NADP+ 5-oxidoreductase, EC 1.1.1.-, 1.1.1.69
   H+ + NADPH + 5-dehydro-D-gluconate => NADP(+) + D-gluconate  (cytosol)
   Note: added after the Biolog update (PR #149); rhea:23936;5-dehydro-D-gluconate_C Source

11. glucose 6-phosphate dehydrogenase, EC 1.1.1.49
   D-glucose 6-phosphate + NADP(+) => 6-O-phosphono-D-glucono-1,5-lactone + H+ + NADPH  (cytosol)
   Genes: A0A1D8PQS5 or A0A1D8PEG2
   Evidence: PMID 2269430

12. 6-phosphogluconolactonase, EC 3.1.1.31
   6-O-phosphono-D-glucono-1,5-lactone + H2O => 6-phospho-D-gluconate + H+  (cytosol)
   Genes: Q04802 or Q59PZ6
   Evidence: PMID 14454532

13. phosphogluconate dehydrogenase, EC 1.1.1.44
   6-phospho-D-gluconate + NADP(+) => carbon dioxide + D-ribulose 5-phosphate + NADPH  (cytosol)
   Genes: unknown gene
   Evidence: PMID 24626

14. ribulose 5-phosphate 3-epimerase, EC 5.1.3.1
   D-ribulose 5-phosphate <=> D-xylulose 5-phosphate  (cytosol)
   Genes: A0A1D8PQI4
   Evidence: PMID 9032985

15. ATP:D-Gluconate 6-phosphotransferase, EC 2.7.1.12
   ATP + D-gluconate <=> 6-phospho-D-gluconate + ADP + H+  (cytosol)
   Genes: Q59TB1
   Note: added after new annotation (PR #142)

16. 6-phosphogluconate phosphatase, EC 3.1.3.-, 3.1.3.2, 3.1.3.29
   6-phospho-D-gluconate + H2O => phosphate + D-gluconate  (cytosol)
   Note: metabolites observed in metabolomics data (PR #156) | model.S(610,3928) curated (PR #222)

Subsystem: Pentose phosphate pathway